GCA_003269275.1 (dienerlab/2026_strain_course): L-glutamate degradation II
Organism: an organism or community that the file does not name
8 reactions and 3 genes.

1. L-Aspartate:2-oxoglutarate aminotransferase, EC 2.6.1.1, 2.6.1.57, 2.6.1.27
   2-Oxoglutarate + L-Aspartate <=> L-Glutamate + Oxaloacetate  (cytosol)
   Genes: QLTS01000001_1_201 or QLTS01000001_1_240

2. L-Phenylalanine:2-oxoglutarate aminotransferase, EC 2.6.1.1, 2.6.1.57, 2.6.1.27
   2-Oxoglutarate + L-Phenylalanine <=> L-Glutamate + Phenylpyruvate  (cytosol)
   Genes: QLTS01000001_1_201 or QLTS01000001_1_240

3. L-Tyrosine:2-oxoglutarate aminotransferase, EC 2.6.1.1, 2.6.1.57, 2.6.1.27
   2-Oxoglutarate + L-Tyrosine <=> L-Glutamate + p-hydroxyphenylpyruvate  (cytosol)
   Genes: QLTS01000001_1_201 or QLTS01000001_1_240

4. L-Cysteine:2-oxoglutarate aminotransferase, EC 2.6.1.1, 2.6.1.57, 2.6.1.27
   2-Oxoglutarate + L-Cysteine <=> L-Glutamate + Mercaptopyruvate  (cytosol)
   Genes: QLTS01000001_1_201 or QLTS01000001_1_240

5. L-Cysteate:2-oxoglutarate aminotransferase, EC 2.6.1.1, 2.6.1.57, 2.6.1.27
   2-Oxoglutarate + L-Cysteate <=> L-Glutamate + 3-Sulfopyruvate  (cytosol)
   Genes: QLTS01000001_1_201 or QLTS01000001_1_240

6. 3-Sulfino-L-alanine:2-oxoglutarate aminotransferase, EC 2.6.1.1, 2.6.1.57, 2.6.1.27
   2-Oxoglutarate + 3-Sulfinoalanine <=> L-Glutamate + 3-Sulfinopyruvate  (cytosol)
   Genes: QLTS01000001_1_201 or QLTS01000001_1_240

7. L-erythro-4-Hydroxyglutamate:2-oxoglutarate aminotransferase, EC 2.6.1.1, 2.6.1.57, 2.6.1.27
   2-Oxoglutarate + (2S,4R)-2-amino-4-hydroxypentanedioate <=> L-Glutamate + (2R)-2-hydroxy-4-oxopentanedioate  (cytosol)
   Genes: QLTS01000001_1_201 or QLTS01000001_1_240

8. L-Aspartate ammonia-lyase, EC 3.5.1.38, 3.5.1.1
   L-Aspartate => NH3 + Fumarate  (cytosol)
   Genes: QLTS01000008_1_90

Genes: QLTS01000001_1_201, QLTS01000001_1_240, QLTS01000008_1_90